One subsystem of AGORA2 Aeromonas hydrophila SNUFPC A8, a genome-scale metabolic model of Aeromonas hydrophila SNUFPC A8, version 2.01: 18 reactions and 32 genes.

1. Phosphoacetylglucosamine Mutase, EC 5.4.2.3
   N-acetyl-D-glucosamine 6-phosphate(2-) ⇌ N-Acetyl-D-glucosamine 1-phosphate  (cytosol)
   Genes: WP_017411236.1 or AH8_RS0122835

2. ATP:N-acetyl-D-glucosamine 1-phosphotransferase
   N-acetyl-D-glucosamine + ATP ⇌ N-Acetyl-D-glucosamine 1-phosphate + ADP + H+  (cytosol)
   Genes: AH8_RS0117705 or WP_011704082.1

3. UDP-N-Acetylglucosamine Diphosphorylase, EC 2.7.7.23
   N-Acetyl-D-glucosamine 1-phosphate + H+ + UTP → Diphosphate + UDP-N-acetyl-alpha-D-glucosamine(2-)  (cytosol)
   Genes: 1232673.3.3414_5_4.peg

4. UDP-N-Acetylglucosamine 4-Epimerase, EC 5.1.3.7
   UDP-N-acetyl-alpha-D-glucosamine(2-) ⇌ UDP-N-acetyl-D-galactosamine(2-)  (cytosol)
   Genes: WP_017409764.1 or AH8_RS0104460 or AH8_RS0112240 or WP_017408643.1

5. UDP-N-acetylglucosamine acyltransferase, EC 2.3.1.129
   (R)-3-Hydroxytetradecanoyl-[acyl-carrier protein] + UDP-N-acetyl-alpha-D-glucosamine(2-) ⇌ acyl carrier protein + UDP-3-O-(3-hydroxytetradecanoyl)-N-acetylglucosamine  (cytosol)
   Genes: WP_042067628.1 or AH8_RS0104080

6. UDP-N-acetylglucosamine 1-carboxyvinyltransferase (EC 2.5.1.7)
   Phosphoenolpyruvate + UDP-N-acetyl-alpha-D-glucosamine(2-) ⇌ phosphate + UDP-N-acetyl-3-O-(1-carboxyvinyl)-D-glucosamine  (cytosol)
   Genes: AH8_RS0109400 or WP_011707623.1

7. N-Acetylneuraminate 9-Phosphate Pyruvate-Lyase (Pyruvate-Phosphorylating), EC 2.5.1.57
   N-acetyl-D-mannosamine 6-phosphate(2-) + H2O + Phosphoenolpyruvate → N-Acetylneuraminate 9-phosphate + phosphate  (cytosol)
   Genes: WP_017409160.1

8. N-acetylneuraminate synthase, EC 2.5.1.56, 4.1.3.19
   N-acetyl-D-mannosamine + H2O + Phosphoenolpyruvate → N-acetylneuraminate + phosphate  (cytosol)
   Genes: AH8_RS0111905 or WP_017409160.1

9. CMP Sialic Acid Synthase, EC 2.7.7.43
   N-acetylneuraminate + CTP → CMP-N-acetyl-beta-neuraminate(2-) + Diphosphate  (cytosol)
   Genes: AH8_RS0111915

10. Acetyl-CoA:N-acetylneuraminate 4-O-acetyltransferase
   Acetyl-CoA + N-acetylneuraminate ⇌ N-Acetyl-4-O-acetylneuraminate + CoA  (cytosol)
   Genes: WP_017410163.1 or WP_017410166.1

11. N-Acetylglucosamine-6-Phosphate Deacetylase, EC 3.5.1.25
   N-acetyl-D-glucosamine 6-phosphate(2-) + H2O → Acetate + D-Glucosamine 6-phosphate  (cytosol)
   Genes: AH8_RS0112755 or WP_017409813.1 or WP_017410653.1

12. Glucosamine-6-Phosphate Deaminase, EC 3.5.99.6
   D-Glucosamine 6-phosphate + H2O → D-Fructose 6-phosphate + Ammonium  (cytosol)
   Genes: WP_011705423.1 or AH8_RS0112760

13. Glutamine-Fructose-6-Phosphate Transaminase, EC 2.6.1.16
   D-Fructose 6-phosphate + L-glutamine → D-Glucosamine 6-phosphate + L-glutamate  (cytosol)
   Genes: 1232673.3.3408.peg

14. Hexosaminidase, EC 3.2.1.52
   N,N-diacetylchitobiose + H2O ⇌ 2 N-acetyl-D-glucosamine  (cytosol)
   Genes: WP_017409140.1 or AH8_RS0112770

15. CDPglucose 4,6-hydro-lyase, EC 4.2.1.45
   CDPglucose → CDP-4-dehydro-6-deoxy-D-glucose + H2O  (cytosol)
   Genes: AH8_RS23795 or (AH8_RS0105455 or WP_017408797.1)

16. UDPglucosamine 4-epimerase
   UDP-glucosamine ⇌ UDP-galactosamine  (cytosol)
   Genes: WP_017408643.1 or AH8_RS0112240 or WP_017409764.1 or AH8_RS0104460

17. Hexokinase (D-Glucosamine:ATP), EC 2.7.1.1, 2.7.1.8
   ATP + D-Glucosamine → ADP + D-Glucosamine 6-phosphate + H+  (cytosol)
   Genes: AH8_RS0109320

18. UDPgalactopyranose mutase, EC 5.4.99.9
   UDP-D-galactose(2-) → UDP-D-galacto-1,4-furanose  (cytosol)
   Genes: WP_050555287.1 or AH8_RS0111955

Subsystem: Aminosugar metabolism